Lactobacillus fermentum strain VRI-003 (Tjmoutinho/Lactobacillus): Starch and sucrose metabolism
Organism: Limosilactobacillus fermentum
5 reactions and 3 genes.
The model file names no subsystems; reactions are grouped by the subsystem or pathway that their identifiers have in BiGG, VMH, KEGG or MetaCyc, so a group may be only a fragment of its pathway.

1. alpha,alpha-Trehalose:orthophosphate beta-D-glucosyltransferase (rxn01966_c), EC 2.4.1.64
   Phosphate + TRHL <-> D-Glucose + beta-D-Glucose 1-phosphate  (cytosol)
   Genes: 1613_._132_._peg_._23

2. Maltose:phosphate 1-beta-D-glucosyltransferase (rxn01132_c), EC 2.4.1.8
   Phosphate + Maltose <-> D-Glucose + beta-D-Glucose 1-phosphate  (cytosol)
   Genes: 1613_._132_._peg_._23

3. Maltodextrin glucosidase (maltotriose) (rxn05746_c), EC 2.4.1.8, 3.2.1.20
   H2O + Amylotriose <-> D-Glucose + Maltose  (cytosol)
   Genes: 1613_._132_._peg_._772

4. maltose glucohydrolase (rxn00022_c), EC 3.2.1.20
   H2O + Maltose -> 2 D-Glucose  (cytosol)
   Genes: 1613_._132_._peg_._772

5. beta-D-Glucose 1-phosphate 1,6-phosphomutase (rxn01967_c), EC 5.4.2.6
   beta-D-Glucose 1-phosphate <-> beta-D-Glucose 6-phosphate  (cytosol)
   Genes: 1613_._132_._peg_._24 or 1613_._132_._peg_._24

Genes: 1613_._132_._peg_._772, 1613_._132_._peg_._23, 1613_._132_._peg_._24